Ruminococcus gnavus ATCC 29149 (medlocklab/iterative_pfba): Benzoate degradation
Organism: Mediterraneibacter gnavus ATCC 29149
3 reactions and 2 genes.
The model file names no subsystems; reactions are grouped by the subsystem or pathway that their identifiers have in BiGG, VMH, KEGG or MetaCyc, so a group may be only a fragment of its pathway.

1. rxn11610, EC 3.7.1.-
   H2O + 4-Carboxy-2-hydroxymuconate semialdehyde <-> Formate + H+ + 4-Methylene-2-oxoglutarate  (cytosol)
   Genes: 411470__SBML_DOT)SBML_DOT__peg_._1193

2. rxn03873, EC 3.7.1.-, 3.7.1.21
   2 H2O + 6-Ketoxycyclohex-1-ene-1-carboxyl-CoA <-> H+ + 3-Hydroxypimelyl-CoA  (cytosol)
   Genes: 411470__SBML_DOT)SBML_DOT__peg_._1193

3. 4-hydroxybenzoate,NADH:oxygen oxidoreductase (1-hydroxylating, decarboxylating), EC 1.14.13.64
   H2O + Quinol + NAD + CO2 -> NADH + O2 + 4-Hydroxybenzoate + 2 H+  (cytosol)